One subsystem of prepared_model (Unsaif/metabolic_modelling_advancements), a genome-scale metabolic model of Pseudomonas putida KT2440: 168 reactions and 38 genes.
The model file names no subsystems; reactions are grouped by the subsystem or pathway that their identifiers have in BiGG, VMH, KEGG or MetaCyc, so a group may be only a fragment of its pathway.

1. 1 3 Diaminopropane transport via diffusion  extracellular to periplasm
   1 3 Diaminopropane [extracellular space] <=> 1 3 Diaminopropane [periplasm]

2. 2 5 diketo D gluconate transport via diffusion  extracellular to periplasm
   2,5-diketo-D-gluconate [extracellular space] <=> 2,5-diketo-D-gluconate [periplasm]

3. Ketogluconate transport via diffusion  extracellular to periplasm
   2-Dehydro-D-gluconate [extracellular space] <=> 2-Dehydro-D-gluconate [periplasm]

4. DHCINM transport via diffusion  extracellular to periplasm
   3,4-Dihydroxy-trans-cinnamate [extracellular space] <=> 3,4-Dihydroxy-trans-cinnamate [periplasm]

5. 3 4 Dihydroxy L phenylalanine transport
   3,4-Dihydroxy-L-phenylalanine [extracellular space] <=> 3,4-Dihydroxy-L-phenylalanine [periplasm]

6. Ampicilin transport  extracellular
   Ampicillin [extracellular space] <=> Ampicillin [periplasm]

7. Aerobactin secretion (to extracellular)
   Aerobactin minus Fe3 [periplasm] + H+ [periplasm] => Aerobactin minus Fe3 [extracellular space] + H+ [cytosol]

8. Aerobactin transport via ton system (extracellular)
   Aerobactin [extracellular space] + H+ [periplasm] => Aerobactin [periplasm] + H+ [cytosol]
   Genes: PP_2193 and exbB [PP_5306] and exbD [PP_5307] and tonB [PP_5308]

9. Arsenate transporter (extracellular to periplasm)
   Arsenate [extracellular space] <=> Arsenate [periplasm]

10. Benzoate transport via diffusion (extracellular to periplasm)
   Benzoate [extracellular space] <=> Benzoate [periplasm]
   Genes: nicP-I [PP_3168]

11. L Carnosine transport via diffusion  extracellular to periplasm
   L-Carnosine [extracellular space] <=> L-Carnosine [periplasm]
   Genes: opdP [PP_0883]

12. Catechol transport via diffusion  extracellular to periplasm
   Catechol [extracellular space] <=> Catechol [periplasm]

13. Cobinamide transport via ton system (extermal)
   Cobinamide [extracellular space] + H+ [periplasm] => Cobinamide [periplasm] + H+ [cytosol]
   Genes: PP_0525 and exbB [PP_5306] and exbD [PP_5307] and tonB [PP_5308]

14. Cob(1)alamin transport via ton system (extermal)
   Cob(I)alamin [extracellular space] + H+ [periplasm] => Cob(I)alamin [periplasm] + H+ [cytosol]
   Genes: PP_0525 and exbB [PP_5306] and exbD [PP_5307] and tonB [PP_5308]

15. Cellulose export system
   Cellulose (n=4 repeating units) [periplasm] => Cellulose (n=4 repeating units) [extracellular space]

16. CHOLS LPAREN ex RPAREN
   Choline sulfate [extracellular space] <=> Choline sulfate [periplasm]

17. Creatine transport via diffusion  extracellular to periplasm
   Creatine cytosol [extracellular space] <=> Creatine cytosol [periplasm]

18. Cromite transport via diffusion  extracellular to periplasm
   Chromite [extracellular space] <=> Chromite [periplasm]

19. Cromate transport via diffusion (extracellular to periplasm)
   Chromate [extracellular space] <=> Chromate [periplasm]

20. Creatinine transport via diffusion  extracellular to periplasm
   Creatinine [extracellular space] <=> Creatinine [periplasm]

21. Cupper transport via ton system  extracellular
   Copper [extracellular space] + H+ [periplasm] => Copper [periplasm] + H+ [cytosol]
   Genes: oprC [PP_4838] and exbB [PP_5306] and exbD [PP_5307] and tonB [PP_5308]

22. Copper transport out via proton antiport
   Cu+ [cytosol] + H+ [extracellular space] => Cu+ [extracellular space] + H+ [cytosol]
   Genes: czcC [PP_5385] and cusB [PP_5386] and cusA [PP_5387] and cusF [PP_5388]

23. D leucine transport via diffusion  extracellular to periplasm
   D Leucine [extracellular space] <=> D Leucine [periplasm]

24. D lysine transport via diffusion  extracellular to periplasm
   D-Lysine [extracellular space] <=> D-Lysine [periplasm]
   Genes: oprD [PP_1206]

25. Dimethylglycine transport via diffusion  extracellular to periplasm
   N,N-Dimethylglycine [extracellular space] <=> N,N-Dimethylglycine [periplasm]

26. Dimethyl sulfone transport via diffusion  extracellular to periplasm
   Dimethyl sulfone [extracellular space] <=> Dimethyl sulfone [periplasm]
   Genes: oprE [PP_0234]

27. L ectoine transport via diffusion  extracellular to periplasm
   L Ectoine [extracellular space] <=> L Ectoine [periplasm]

28. Ferric-dicitrate transport via ton system (extracellular)
   Fe(III)dicitrate [extracellular space] + H+ [periplasm] => Fe(III)dicitrate [periplasm] + H+ [cytosol]
   Genes: (fecA [PP_4613] and exbB [PP_5306] and exbD [PP_5307] and tonB [PP_5308]) or (PP_0867 and exbB [PP_5306] and exbD [PP_5307] and tonB [PP_5308])

29. Ferrichrome transport via ton system (extracellular)
   Ferrichrome [extracellular space] + H+ [periplasm] => Ferrichrome [periplasm] + H+ [cytosol]
   Genes: (PP_0350 and exbB [PP_5306] and exbD [PP_5307] and tonB [PP_5308]) or (PP_4755 and exbB [PP_5306] and exbD [PP_5307] and tonB [PP_5308])

30. Fe-enterobactin transport via ton system (extracellular)
   Fe-enterobactin [extracellular space] + H+ [periplasm] => Fe-enterobactin [periplasm] + H+ [cytosol]
   Genes: fepA [PP_2242] and exbB [PP_5306] and exbD [PP_5307] and tonB [PP_5308]

31. Gallate outer membrane porin transport
   Gallic acid [extracellular space] <=> Gallic acid [periplasm]
   Genes: gllP [PP_2517]

32. Ferroxamine transport via ton system (extracellular)
   Generic ferrioxamine-Fe-III [extracellular space] + H+ [periplasm] => Generic ferrioxamine-Fe-III [periplasm] + H+ [cytosol]
   Genes: PP_0160 and exbB [PP_5306] and exbD [PP_5307] and tonB [PP_5308]

33. Ferulate transport via diffusion  extracellular to periplasm
   Ferulate [extracellular space] <=> Ferulate [periplasm]

34. Glutarate transport via diffusion  extracellular to periplasm
   Glutarate [extracellular space] <=> Glutarate [periplasm]

35. Glycol transport difusion
   Glycol [extracellular space] <=> Glycol [periplasm]

36. L Glycinylglutamine transport via diffusion  extracellular to periplasm
   L glycinylglutamine [extracellular space] <=> L glycinylglutamine [periplasm]
   Genes: opdP [PP_0883]

37. L Histidinylglycine transport via diffusion  extracellular to periplasm
   L glycinylglutamate [extracellular space] <=> L glycinylglutamate [periplasm]
   Genes: opdP [PP_0883]

38. L Glycinylglycine transport via diffusion  extracellular to periplasm
   Glycylglycine [extracellular space] <=> Glycylglycine [periplasm]
   Genes: opdP [PP_0883]

39. L Glycinylmethionine transport via diffusion  extracellular to periplasm
   L Glycinylmethionine [extracellular space] <=> L Glycinylmethionine [periplasm]
   Genes: opdP [PP_0883]

40. L GlyPhe transport via diffusion  extracellular to periplasm
   Glycylphenylalanine [extracellular space] <=> Glycylphenylalanine [periplasm]
   Genes: opdP [PP_0883]

41. L Glycinylserine transport via diffusion  extracellular to periplasm
   L glycinylserine [extracellular space] <=> L glycinylserine [periplasm]
   Genes: opdP [PP_0883]

42. Guanine transport via diffusion (extracellular to periplasm)
   Guanine [extracellular space] <=> Guanine [periplasm]
   Genes: PP_4291 or PP_4293

43. Guanidinoacetate transport via diffusion  extracellular to periplasm
   Guanidinoacetate [extracellular space] <=> Guanidinoacetate [periplasm]

44. Guanidinovaleric acid transport via diffusion  extracellular to periplasm
   Delta Guanidinovaleric acid [extracellular space] <=> Delta Guanidinovaleric acid [periplasm]

45. Antimonite transport via diffusion  extracellular to periplasm
   Antimonite [extracellular space] <=> Antimonite [periplasm]

46. S 3 Hydroxyacetylthio acid transport diffusion C40  extracellularperiplasm
   3 Hydroxy 4 acetylthiobutanoic acid [periplasm] <=> 3 Hydroxy 4 acetylthiobutanoic acid [extracellular space]

47. Homocysteine transport  extracellular
   L-Homocysteine [extracellular space] <=> L-Homocysteine [periplasm]

48. Hexadecanoate transport via facilitated irreversible diffusion (extracellular to periplasm)
   Hexadecanoate (n-C16:0) [extracellular space] => Hexadecanoate (n-C16:0) [periplasm]
   Genes: PP_1689

49. Hexadecenoate transport via facilitated irreversible diffusion (extracellular to periplasm)
   Hexadecenoate (n-C16:1) [extracellular space] => Hexadecenoate (n-C16:1) [periplasm]
   Genes: PP_1689

50. Homogentisate transport via diffusion  extracellular to periplasm
   Homogentisate [extracellular space] <=> Homogentisate [periplasm]

51. L Histidinylglycine transport via diffusion  extracellular to periplasm
   L histidinylglycine [extracellular space] <=> L histidinylglycine [periplasm]
   Genes: opdP [PP_0883]

52. L Histidinylhistidine transport via diffusion  extracellular to periplasm
   L histidinylhistidine [extracellular space] <=> L histidinylhistidine [periplasm]
   Genes: opdP [PP_0883]

53. Heptanoate transport via diffusion  extracellular to periplasm
   Heptanoate [extracellular space] => Heptanoate [periplasm]
   Genes: PP_1689

54. Indole 3 acetate transport  exterior
   Indole 3 acetate [periplasm] <=> Indole 3 acetate [extracellular space]

55. Inosine transport via diffusion (extracellular to periplasm)
   Inosine [extracellular space] <=> Inosine [periplasm]
   Genes: PP_4291 or PP_4293

56. Leucylleucine transport via diffusion  extracellular to periplasm
   Leucylleucine [extracellular space] <=> Leucylleucine [periplasm]
   Genes: opdP [PP_0883]

57. Linoleic acid  n C182  transport periplasm
   Linoleic acid (all cis C18:2) n-6 [extracellular space] => Linoleic acid (all cis C18:2) n-6 [periplasm]
   Genes: PP_1689

58. Cytosine transport in via diffusion
   5-Methylcytosine [extracellular space] <=> 5-Methylcytosine [periplasm]

59. M xylene  outer membrane porin transport
   M-Xylene [extracellular space] <=> M-Xylene [periplasm]

60. Carbamoylputrescine transport via diffusion  extracellular to periplasm
   N-Carbamoylputrescine [extracellular space] <=> N-Carbamoylputrescine [periplasm]

61. Nonanoate transport via diffusion  extracellular to periplasm
   Nonanoate [extracellular space] => Nonanoate [periplasm]
   Genes: PP_1689

62. Oxo arginine transport via diffusion  extracellular to periplasm
   2-Oxoarginine [extracellular space] <=> 2-Oxoarginine [periplasm]

63. Octadecanoate transport via facilitated irreversible diffusion (extracellular to periplasm)
   Octadecanoate (n-C18:0) [extracellular space] => Octadecanoate (n-C18:0) [periplasm]
   Genes: PP_1689

64. Octadecenoate (n-C18:1) transport via facilitated irreversible diffusion (extracellular to periplasm)
   Octadecenoate (n-C18:1) [extracellular space] => Octadecenoate (n-C18:1) [periplasm]
   Genes: PP_1689

65. Oxalate:Formate antiporter (extracellular to periplasm)
   Oxalate [extracellular space] <=> Oxalate [periplasm]

66. O xylene  outer membrane porin transport
   O methyltoluene [extracellular space] <=> O methyltoluene [periplasm]

67. Lead   Pb2  transport via diffusion  extracellular to periplasm
   Pb2 [extracellular space] <=> Pb2 [periplasm]

68. Phenylethanol transport difusion
   Phenylethyl alcohol [extracellular space] <=> Phenylethyl alcohol [periplasm]

69. Pentasulfonate transport via diffusion  extracellular to periplasm
   Pentanesulfonate [extracellular space] <=> Pentanesulfonate [periplasm]
   Genes: oprE [PP_0234]

70. 1  Phenyldecanoic acid transport via diffusion  extracellular to periplasm
   10 Phenyldecanoic acid [extracellular space] => 10 Phenyldecanoic acid [periplasm]
   Genes: PP_1689

71. 7 Phenylheptanoic acid transport via diffusion  extracellular to periplasm
   7 Phenylheptanoic acid [extracellular space] => 7 Phenylheptanoic acid [periplasm]
   Genes: PP_1689

72. 6 Phenylhexanoic transport via diffusion  extracellular to periplasm
   6 Phenylhexanoic acid [extracellular space] => 6 Phenylhexanoic acid [periplasm]
   Genes: PP_1689

73. 9 Phenylnonanoic acid transport via diffusion  extracellular to periplasm
   9 Phenylnonanoic acid [extracellular space] => 9 Phenylnonanoic acid [periplasm]
   Genes: PP_1689

74. 8 Phenyloctanoic acid transport via diffusion  extracellular to periplasm
   8 Phenyloctanoic acid [extracellular space] => 8 Phenyloctanoic acid [periplasm]
   Genes: PP_1689

75. 5 Phenylvaleric acid transport via diffusion  extracellular to periplasm
   5 phenylvaleric acid [extracellular space] => 5 phenylvaleric acid [periplasm]
   Genes: PP_1689

76. Phenyl pyruvate transport ex    pp
   Phenylpyruvate [extracellular space] <=> Phenylpyruvate [periplasm]

77. Diphosphate transporter  periplasm
   Diphosphate [extracellular space] <=> Diphosphate [periplasm]
   Genes: oprP [PP_0037]

78. Pentanoate transport via diffusion (extracellular to periplasm)
   Pentanoate [extracellular space] <=> Pentanoate [periplasm]

79. 6E  Octadec 6 enoic acid transport via facilitated irreversible diffusion  extracellular to periplasm
   Petroselaidic acid [extracellular space] => Petroselaidic acid [periplasm]
   Genes: PP_1689

80. P xylene  outer membrane porin transport
   P-methyltoluene [extracellular space] <=> P-methyltoluene [periplasm]

81. R 3 Hydroxy acid transport diffusion C100  extracellular to periplasm
   3 hydroxydecanoic acid [periplasm] <=> 3 hydroxydecanoic acid [extracellular space]

82. R 3 Hydroxy acid transport diffusion C101  extracellular to periplasm
   3 Hydroxy 4Z decenic acid [periplasm] <=> 3 Hydroxy 4Z decenic acid [extracellular space]

83. R 3 Hydroxy acid transport diffusion C120  extracellular to periplasm
   3 Hydroxydodecanoic acid [periplasm] <=> 3 Hydroxydodecanoic acid [extracellular space]

84. R 3 Hydroxy acid transport diffusion C121d6  extracellular to periplasm
   3 Hydroxydodecanoic 6 en acid [periplasm] <=> 3 Hydroxydodecanoic 6 en acid [extracellular space]

85. R 3 Hydroxy acid transport diffusion C121  extracellularperiplasm
   3 Hydroxydodecanoic 5 en acid [periplasm] <=> 3 Hydroxydodecanoic 5 en acid [extracellular space]

86. R 3 Hydroxy acid transport diffusion C140  extracellularperiplasm
   3 Hydroxytetradecanoic acid [periplasm] <=> 3 Hydroxytetradecanoic acid [extracellular space]

87. R 3 Hydroxy acid transport diffusion C141d5 extracellularperiplasm
   3 hydroxy 5Z tetradecenic acid [periplasm] <=> 3 hydroxy 5Z tetradecenic acid [extracellular space]

88. R 3 Hydroxy acid transport diffusion C141  extracellularperiplasm
   3 hydroxy cis myristol 7 en [periplasm] <=> 3 hydroxy cis myristol 7 en [extracellular space]

89. R 3 Hydroxy acid transport diffusion C142  extracellularperiplasm
   3 hydroxy 5Z 8Z tetradecedienic acid [periplasm] <=> 3 hydroxy 5Z 8Z tetradecedienic acid [extracellular space]

90. R 3 Hydroxy acid transport diffusion C160  extracellularperiplasm
   3 Hydroxyhexadecanoic acid [periplasm] <=> 3 Hydroxyhexadecanoic acid [extracellular space]

91. R 3 Hydroxy acid transport diffusion C40  extracellular to periplasm
   (R)-3-Hydroxybutanoate [periplasm] <=> (R)-3-Hydroxybutanoate [extracellular space]

92. R 3 Hydroxy acid transport diffusion C50  extracellular to periplasm
   3 Hydroxypentanoic acid [periplasm] <=> 3 Hydroxypentanoic acid [extracellular space]

93. R 3 Hydroxy acid transport diffusion C60  extracellular to periplasm
   3 hydroxyhexanoic acid [periplasm] <=> 3 hydroxyhexanoic acid [extracellular space]

94. R 3 Hydroxy acid transport diffusion C70  extracellular to periplasm
   3 hydroxyheptanoic acid [periplasm] <=> 3 hydroxyheptanoic acid [extracellular space]

95. R 3 Hydroxy acid transport diffusion C80  extracellular to periplasm
   3 hydroxyoctanoic acid [periplasm] <=> 3 hydroxyoctanoic acid [extracellular space]

96. R 3 Hydroxy acid transport diffusion C90  extracellular to periplasm
   3 hydroxynonanoic acid [periplasm] <=> 3 hydroxynonanoic acid [extracellular space]

97. R 3 Hydroxyphenyl acid transport diffusion C100  extracellularperiplasm
   3 Hydroxy 10 phenyldecanoic acid [periplasm] <=> 3 Hydroxy 10 phenyldecanoic acid [extracellular space]

98. R 3 Hydroxyphenyl acid transport diffusion C40  extracellularperiplasm
   3 Hydroxyphenylbutanoic acid [periplasm] <=> 3 Hydroxyphenylbutanoic acid [extracellular space]

99. R 3 Hydroxyphenyl acid transport diffusion C50  extracellularperiplasm
   3 Hydroxy 5 phenylpentanoic acic [periplasm] <=> 3 Hydroxy 5 phenylpentanoic acic [extracellular space]

100. R 3 Hydroxyphenyl acid transport diffusion C60  extracellularperiplasm
   3 Hydroxy 6 phenylhexanoic acid [periplasm] <=> 3 Hydroxy 6 phenylhexanoic acid [extracellular space]

101. R 3 Hydroxyphenyl acid transport diffusion C70  extracellularperiplasm
   3 Hydroxy 7 phenylheptanoic acid [periplasm] <=> 3 Hydroxy 7 phenylheptanoic acid [extracellular space]

102. R 3 Hydroxyphenyl acid transport diffusion C80  extracellularperiplasm
   3 Hydroxy 8 phenyloctanoic acid [periplasm] <=> 3 Hydroxy 8 phenyloctanoic acid [extracellular space]

103. R 3 Hydroxyphenyl acid transport diffusion C90  extracellularperiplasm
   3 Hydroxy 9 phenylnonanoic acid [periplasm] <=> 3 Hydroxy 9 phenylnonanoic acid [extracellular space]

104. R 3 Hydroxyacetylthio acid transport diffusion C40  extracellularperiplasm
   3 Hydroxy 4 acetylthiobutanoic acid [periplasm] <=> 3 Hydroxy 4 acetylthiobutanoic acid [extracellular space]

105. R 3 Hydroxyacetylthio acid transport diffusion C60  extracellularperiplasm
   3 Hydroxy 6acetylthiohexanoic acid [periplasm] <=> 3 Hydroxy 6acetylthiohexanoic acid [extracellular space]

106. Siroheme ton dependend transport system  extracellular to periplasm
   H+ [periplasm] + Siroheme [extracellular space] => H+ [cytosol] + Siroheme [periplasm]
   Genes: PP_1006 and exbB [PP_5306] and exbD [PP_5307] and tonB [PP_5308]

107. T4HCINNM transport via diffusion  extracellular to periplasm
   Trans 4 Hydroxycinnamate [extracellular space] <=> Trans 4 Hydroxycinnamate [periplasm]

108. Trinitrotoluene transport via diffusion  extracellular to periplasm  irreversible
   2 4 6 Trinitrotoluene [extracellular space] => 2 4 6 Trinitrotoluene [periplasm]

109. Toluene  outer membrane porin transport
   Toluene [extracellular space] <=> Toluene [periplasm]
   Genes: pWW0_127

110. Tetradecanoate transport via facilitated irreversible diffusion (extracellular to periplasm)
   Tetradecanoate (n-C14:0) [extracellular space] => Tetradecanoate (n-C14:0) [periplasm]
   Genes: PP_1689

111. Tetradecenoate transport via facilitated irreversible diffusion (extracellular to periplasm)
   Tetradecenoate (n-C14:1) [extracellular space] => Tetradecenoate (n-C14:1) [periplasm]
   Genes: PP_1689

112. Tetracycline transport via TolC system
   H+ [periplasm] + Tetracycline [periplasm] => H+ [cytosol] + Tetracycline [extracellular space]
   Genes: (ttgA [PP_1386] and ttgB [PP_1385] and ttgC [PP_1384]) or (mlaF [PP_0958] and mlaE [PP_0959] and mlaD [PP_0960])

113. Uridine transport via diffusion (extracellular to periplasm)
   Uridine [extracellular space] <=> Uridine [periplasm]
   Genes: PP_4291 or PP_4293

114. Vacenic acid  transport via  extracellular to periplasm
   Vaccenic acid [extracellular space] => Vaccenic acid [periplasm]
   Genes: PP_1689

115. Vanillin transport via diffusion  extracellular to periplasm
   Vanillin [extracellular space] <=> Vanillin [periplasm]
   Genes: galP-IV [PP_3739]

116. Vanillate transport via diffusion  extracellular to periplasm
   Vanillate [extracellular space] <=> Vanillate [periplasm]
   Genes: galP-IV [PP_3739] or galP-II [PP_1383]

117. 4 Hydroxypentanoate transport via diffusion
   4 Hydroxypentanoate [extracellular space] <=> 4 Hydroxypentanoate [periplasm]

118. 4 Oxopentanoate transport via diffusion
   4 Oxopentanoate [extracellular space] <=> 4 Oxopentanoate [periplasm]

119. N Acetylmethionine sulfoximine transport periplasm
   N Acetylmethionine sulfoximine [extracellular space] <=> N Acetylmethionine sulfoximine [periplasm]

120. N Acetylphosphinothricin transport periplasm
   N Acetylphosphinothricin [extracellular space] <=> N Acetylphosphinothricin [periplasm]

121. D2ONE transport via diffusion extracellular to periplasm
   2 Decanone [extracellular space] <=> 2 Decanone [periplasm]

122. D3ONE transport via diffusion extracellular to periplasm
   3 Decanone [extracellular space] <=> 3 Decanone [periplasm]

123. D4ONE transport via diffusion extracellular to periplasm
   4 Decanone [extracellular space] <=> 4 Decanone [periplasm]

124. Methionine sulfoximine transport periplasm
   Methionine sulfoximine [extracellular space] <=> Methionine sulfoximine [periplasm]

125. N2ONE transport via diffusion extracellular to periplasm
   2 Nonanone [extracellular space] <=> 2 Nonanone [periplasm]

126. L Phosphinothricin transport periplasm
   L Phosphinothricin [extracellular space] <=> L Phosphinothricin [periplasm]

127. UND2ONE transport via diffusion extracellular to periplasm
   2 Undecanone [extracellular space] <=> 2 Undecanone [periplasm]

128. D amino valeric acid transport via diffusion  extracellular to periplasm
   5-Aminopentanoate [extracellular space] <=> 5-Aminopentanoate [periplasm]

129. L oxoproline transport via diffusion  extracellular
   5-Oxoproline [extracellular space] <=> 5-Oxoproline [periplasm]

130. 6 acetylthiohexanoic acid transport via diffusion  extracellular to periplasm
   6 acetylthiohexanoic acid [extracellular space] => 6 acetylthiohexanoic acid [periplasm]
   Genes: PP_1689

131. Nicotinic acid transport
   6-Hydroxynicotinate [extracellular space] <=> 6-Hydroxynicotinate [periplasm]
   Genes: nicP-II [PP_3939]

132. Acetoin transpor  external
   R Acetoin [extracellular space] <=> R Acetoin [periplasm]

133. Adenosine transport via diffusion (extracellular to periplasm)
   Adenosine [extracellular space] <=> Adenosine [periplasm]
   Genes: PP_4291 or PP_4293

134. Adenosylcobalimin transport via ton system (extermal)
   Adenosylcobalamin [extracellular space] + H+ [periplasm] => Adenosylcobalamin [periplasm] + H+ [cytosol]
   Genes: PP_0525 and exbB [PP_5306] and exbD [PP_5307] and tonB [PP_5308]

135. Copper  Ag  transport via diffusion  extracellular to periplasm
   Silver [extracellular space] <=> Silver [periplasm]

136. L Alaninylhistidine transport via diffusion  extracellular to periplasm
   L alaninylhistidine [extracellular space] <=> L alaninylhistidine [periplasm]
   Genes: opdP [PP_0883]

137. L Alaninylleucine transport via diffusion  extracellular to periplasm
   L alaninylleucine [extracellular space] <=> L alaninylleucine [periplasm]
   Genes: opdP [PP_0883]

138. L Alaninylthreonine transport via diffusion  extracellular to periplasm
   L alaninylthreonine [extracellular space] <=> L alaninylthreonine [periplasm]
   Genes: opdP [PP_0883]

139. L Alaninyltryptophan transport via diffusion  extracellular to periplasm
   L alaninyltryptophan [extracellular space] <=> L alaninyltryptophan [periplasm]
   Genes: opdP [PP_0883]

140. Beta alanyl L alanine transport via diffusion  extracellular to periplasm
   Beta alanylL alanine [extracellular space] <=> Beta alanylL alanine [periplasm]
   Genes: opdP [PP_0883]

141. Beta alanyl beta alanine transport via diffusion  extracellular to periplasm
   Beta alanyl beta alanine [extracellular space] <=> Beta alanyl beta alanine [periplasm]
   Genes: opdP [PP_0883]

142. Beta alanyl L glycine transport via diffusion  extracellular to periplasm
   Beta alanylL glycine [extracellular space] <=> Beta alanylL glycine [periplasm]
   Genes: opdP [PP_0883]

143. L Histidinylglycine transport via diffusion  extracellular to periplasm
   Beta alanylL leucine [extracellular space] <=> Beta alanylL leucine [periplasm]
   Genes: opdP [PP_0883]

144. Biliverdin transport via diffusion  extracellular to periplasm
   Biliverdin cytosol [extracellular space] <=> Biliverdin cytosol [periplasm]

145. Beta Alaninamide transport via diffusion  extracellular to periplasm
   Beta Alaninamide [extracellular space] <=> Beta Alaninamide [periplasm]
   Genes: opdP [PP_0883]

146. Butanediol transporter  external
   R R 2 3 Butanediol [extracellular space] <=> R R 2 3 Butanediol [periplasm]

147. 1 4 Diguanidinobutane transport via diffusion  extracellular to periplasm
   1 4 Diguanidinobutane [extracellular space] <=> 1 4 Diguanidinobutane [periplasm]

148. Chorismate transport via diffusion  extracellular to periplasm
   Chorismate [extracellular space] <=> Chorismate [periplasm]

149. Cinnamic acid transport  diffusion  extra organism
   Trans-Cinnamate [extracellular space] <=> Trans-Cinnamate [periplasm]

150. Chloramphenicol transport via TolC system
   Chloramphenicol [periplasm] + H+ [periplasm] => Chloramphenicol [extracellular space] + H+ [cytosol]
   Genes: (ttgA [PP_1386] and ttgB [PP_1385] and ttgC [PP_1384]) or (mlaF [PP_0958] and mlaE [PP_0959] and mlaD [PP_0960])

151. Conyferyl alcohol transport via diffusion  extracellular to periplasm
   Coniferol [extracellular space] <=> Coniferol [periplasm]

152. Co transport via diffusion (extracellular to periplasm)
   Carbon monoxide [extracellular space] <=> Carbon monoxide [periplasm]
   Genes: PP_s0001

153. D arginine transport via diffusion  extracellular to periplasm
   D-Arginine [extracellular space] <=> D-Arginine [periplasm]

154. D asparagine transport via diffusion  extracellular to periplasm
   D Asparagine [extracellular space] <=> D Asparagine [periplasm]

155. Fatty acid (dodecanoate) transport via facilitated irreversible diffusion (extracellular to periplasm)
   Dodecanoate (n-C12:0) [extracellular space] => Dodecanoate (n-C12:0) [periplasm]
   Genes: PP_1689

156. D ornithine transport via diffusion  extracellular to periplasm
   D-Ornithine [extracellular space] <=> D-Ornithine [periplasm]

157. D phenylalanine transport via diffusion  extracellular to periplasm
   D-phenylalanine [extracellular space] <=> D-phenylalanine [periplasm]

158. D proline transport via diffusion  extracellular to periplasm
   D-Proline [extracellular space] <=> D-Proline [periplasm]

159. D tyrosine transport via diffusion  extracellular to periplasm
   D Tyrosine [extracellular space] <=> D Tyrosine [periplasm]

160. D valine transport via diffusion  extracellular to periplasm
   D Valine [extracellular space] <=> D Valine [periplasm]

161. 3-methylbutanoic acid transport via diffusion (extracellular to periplasm)
   3-Methylbutanoic acid [extracellular space] <=> 3-Methylbutanoic acid [periplasm]

162. 3OXOADPt LPAREN ex RPAREN
   3-Oxoadipate [extracellular space] <=> 3-Oxoadipate [periplasm]

163. Protocatechuate outher membrane transport
   3,4-Dihydroxybenzoate [extracellular space] <=> 3,4-Dihydroxybenzoate [periplasm]
   Genes: pcaP [PP_1382]

164. 4-Hydroxybenzoate transport (extracellular)
   4-Hydroxybenzoate [extracellular space] <=> 4-Hydroxybenzoate [periplasm]
   Genes: galP-II [PP_1383]

165. Cis 4 hydroxy L proline transport  extracellular
   Cis 4 Hydroxy D proline [extracellular space] <=> Cis 4 Hydroxy D proline [periplasm]

166. Trans 4 hydroxy L proline transport  extracellular
   Trans 4 Hydroxy L proline [extracellular space] <=> Trans 4 Hydroxy L proline [periplasm]

167. Protoheme transport irreversible out via diffusion (periplasm to extracellular)
   Protoheme [periplasm] => Protoheme [extracellular space]

168. Heme ton dependend transport system  extracellular to periplasm
   H+ [periplasm] + Protoheme [extracellular space] => H+ [cytosol] + Protoheme [periplasm]
   Genes: PP_1006 and exbB [PP_5306] and exbD [PP_5307] and tonB [PP_5308]

Genes: PP_2193, exbB, exbD, tonB, nicP-I, opdP, PP_0525, oprC, czcC, cusB, cusA, cusF, oprD, oprE, fecA, PP_0867, PP_0350, PP_4755, fepA, gllP, PP_0160, PP_4291, PP_4293, PP_1689, PP_1006, oprP, pWW0_127, ttgA, ttgB, ttgC, mlaF, mlaE, mlaD, galP-IV, galP-II, nicP-II, PP_s0001, pcaP

Subsystem: Transport, Outer Membrane